Cardiolipin Biosynthesis CL(20:4(5Z,8Z,11Z,14Z)/18:1(9Z)/18:1(9Z)/20:3(11Z,14Z,17Z)) (SMP0321292)

Organism: Mus musculus
Category: Metabolite Pathway / Metabolic

Description:
Cardiolipin (CL) is an important component of the inner mitochondrial membrane where it constitutes about 20% of the total lipid composition. It is essential for the optimal function of numerous enzymes that are involved in mitochondrial energy metabolism (Wikipedia). Cardiolipin biosynthesis occurs mainly in the mitochondria, but there also exists an alternative synthesis route for CDP-diacylglycerol that takes place in the endoplasmic reticulum. This second route may supplement this pathway. All membrane-localized enzymes are coloured dark green in the image. First, dihydroxyacetone phosphate (or glycerone phosphate) from glycolysis is used by the cytosolic enzyme glycerol-3-phosphate dehydrogenase [NAD(+)] to synthesize sn-glycerol 3-phosphate. Second, the mitochondrial outer membrane enzyme glycerol-3-phosphate acyltransferase esterifies an acyl-group to the sn-1 position of sn-glycerol 3-phosphate to form 1-acyl-sn-glycerol 3-phosphate (lysophosphatidic acid or LPA). Third, the enzyme 1-acyl-sn-glycerol-3-phosphate acyltransferase converts LPA into phosphatidic acid (PA or 1,2-diacyl-sn-glycerol 3-phosphate) by esterifying an acyl-group to the sn-2 position of the glycerol backbone. PA is then transferred to the inner mitochondrial membrane to continue cardiolipin synthesis. Fourth, magnesium-dependent phosphatidate cytidylyltransferase catalyzes the conversion of PA into CDP-diacylglycerol. Fifth, CDP-diacylglycerol--glycerol-3-phosphate 3-phosphatidyltransferase synthesizes phosphatidylglycerophosphate (PGP). Sixth, phosphatidylglycerophosphatase and protein-tyrosine phosphatase dephosphorylates PGP to form phosphatidylglycerol (PG). Last, cardiolipin synthase catalyzes the synthesis of cardiolipin by transferring a phosphatidyl group from a second CDP-diacylglycerol to PG. It requires a divalent metal cation cofactor.

Reactions among these elements:
1. Dihydroxyacetone phosphate + NADH => Glycerol 3-phosphate + NAD; catalyst: Glycerol-3-phosphate dehydrogenase [NAD(+)], cytoplasmic (Gpd1)
2. Arachidonyl-CoA + Glycerol 3-phosphate => Coenzyme A + LysoPA(20:4(5Z,8Z,11Z,14Z)/0:0); catalyst: Glycerol-3-phosphate acyltransferase (Gpam)
3. LysoPA(20:4(5Z,8Z,11Z,14Z)/0:0) + Oleoyl-CoA => PA(20:4(5Z,8Z,11Z,14Z)/18:1(9Z)) + Coenzyme A; catalyst: 1-Acyl-sn-glycerol-3-phosphate acyltransferase epsilon (Agpat5)
4. Cytidine triphosphate + PA(20:4(5Z,8Z,11Z,14Z)/18:1(9Z)) => Pyrophosphate + CDP-DG(20:4(5Z,8Z,11Z,14Z)/18:1(9Z)); catalyst: Phosphatidate cytidylyltransferase 2 (Cds2)
5. CDP-DG(20:4(5Z,8Z,11Z,14Z)/18:1(9Z)) + Glycerol 3-phosphate => PGP(20:4(5Z,8Z,11Z,14Z)/18:1(9Z)) + Cytidine monophosphate; catalyst: CDP-diacylglycerol--glycerol-3-phosphate 3-phosphatidyltransferase, mitochondrial (Pgs1)

Proteins:
Glycerol-3-phosphate dehydrogenase [NAD(+)], cytoplasmic (Gpd1, P13707); Glycerol-3-phosphate dehydrogenase [NAD(+)], cytoplasmic (Gpd1, Q5DTS5); 1-Acyl-sn-glycerol-3-phosphate acyltransferase epsilon (Agpat5, Q9D1E8); 1-acyl-sn-glycerol-3-phosphate acyltransferase epsilon (Agpat5, Q8CGN6); Phosphatidate cytidylyltransferase 2 (Cds2, Q99L43); Phosphatidate cytidylyltransferase 2 (Cds2, Q6NSU1); CDP-diacylglycerol--glycerol-3-phosphate 3-phosphatidyltransferase, mitochondrial (Pgs1, Q8BHF7); CDP-diacylglycerol--glycerol-3-phosphate 3-phosphatidyltransferase, mitochondrial (Pgs1, Q8R4R7); Phosphatidylglycerophosphatase and protein-tyrosine phosphatase 1 (Ptpmt1, Q66GT5); Phosphatidylglycerophosphatase and protein-tyrosine phosphatase 1 (Ptpmt1, Q9D622); Glycerol-3-phosphate acyltransferase; Cardiolipin synthase

Genes in the diagram:
Gpam, Crls1

Metabolites:
Arachidonyl-CoA; CDP-DG(20:4(5Z,8Z,11Z,14Z)/18:1(9Z)); Coenzyme A; Cytidine monophosphate; Cytidine triphosphate; Dihydroxyacetone phosphate; Glycerol 3-phosphate; Hydrogen Ion; LysoPA(20:4(5Z,8Z,11Z,14Z)/0:0); NAD; NADH; Oleoyl-CoA; PA(20:4(5Z,8Z,11Z,14Z)/18:1(9Z)); PG(16:0/16:0); PGP(20:4(5Z,8Z,11Z,14Z)/18:1(9Z)); Phosphate; Pyrophosphate; Water

References:
PMID 3027100, PMID 3755721, PMID 3015943, PMID 1721057, PMID 16682971, PMID 16141072